Monobactam biosynthesis - Micrococcus sp. HOU01
KEGG pathway micu00261
Organism: Micrococcus sp. HOU01 (Prokaryotes > Bacteria > Actinomycetota > Micrococcus)
Genes are placed on KEGG's reference pathway by orthology. The organism may not use every step.
Only part of this genome's gene assignments is listed here.
Class: Metabolism > Biosynthesis of other secondary metabolites

Monobactams are beta-lactam antibiotics containing a monocyclic beta-lactam nucleus, which is structurally different from penicillin and cephalosporin core structures with another fused ring. This diagram shows biosynthesis of nocardicin A, a naturally occurring monobactam, via the pentapeptide formed by condensation of L-4-hydroxyphenylglycine (L-pHPG), L-arginine and L-serine. Other naturally occurring monobactams are also shown but the biosynthetic pathway is not yet fully characterized. Sulfazecin and other 3-aminomonobactamic acid derivatives are derived from serine or threonine, and tabtoxinine-beta-lactam is a phytotoxin. Aztreonam, a synthetic monobactam originally isolated as SQ 26,180 from Chromobacterium violaceum, is the first clinically used monobactam.

Reactions:
* Sulfate => Adenylyl sulfate. ATP + Sulfate <=> Diphosphate + Adenylyl sulfate (R00529, EC 2.7.7.4). Catalysed by sulfate adenylyltransferase subunit 2: cysD (SOY78_07625).
* Pyruvate + L-Aspartate 4-semialdehyde => (2S,4S)-4-Hydroxy-2,3,4,5-tetrahydrodipicolinate. L-Aspartate 4-semialdehyde + Pyruvate <=> (2S,4S)-4-Hydroxy-2,3,4,5-tetrahydrodipicolinate + H2O (R10147, EC 4.3.3.7). Catalysed by 4-hydroxy-tetrahydrodipicolinate synthase: dapA (SOY78_09025).
* (2S,4S)-4-Hydroxy-2,3,4,5-tetrahydrodipicolinate => 2,3,4,5-Tetrahydrodipicolinate. 2,3,4,5-Tetrahydrodipicolinate + NAD+ + H2O <=> (2S,4S)-4-Hydroxy-2,3,4,5-tetrahydrodipicolinate + NADH + H+ (R04198, EC 1.17.1.8). Catalysed by 4-hydroxy-tetrahydrodipicolinate reductase: dapB (SOY78_09040).
* (2S,4S)-4-Hydroxy-2,3,4,5-tetrahydrodipicolinate => 2,3,4,5-Tetrahydrodipicolinate. 2,3,4,5-Tetrahydrodipicolinate + NADP+ + H2O <=> (2S,4S)-4-Hydroxy-2,3,4,5-tetrahydrodipicolinate + NADPH + H+ (R04199, EC 1.17.1.8). Catalysed by 4-hydroxy-tetrahydrodipicolinate reductase: dapB.

Other genes on the map:
* asd (SOY78_03725): aspartate-semialdehyde dehydrogenase [K00133; EC 1.2.1.11]
